# Cutin, suberine and wax biosynthesis - Alteromonas mediterranea U4
KEGG pathway amal00073
Organism: Alteromonas mediterranea U4 (Prokaryotes > Bacteria > other Gammaproteobacteria > Alteromonas)
Derived from the reference map by orthology, which does not show that the pathway is active here.
Class: Metabolism > Lipid metabolism

## Reactions
- Long-chain acyl-CoA + Primary alcohol => Wax ester. Long-chain acyl-CoA + Long-chain alcohol <=> CoA + Wax ester (R13459, EC 2.3.1.75). Catalysed by wax synthase / diacylglycerol O-acyltransferase: I607_12125.
- Long-chain acyl-CoA => Long-chain alcohol. Long-chain acyl-CoA + 2 NADPH + 2 H+ <=> Long-chain alcohol + 2 NADP+ + CoA (R10104, EC 1.2.1.84). Catalysed by alcohol-forming fatty acyl-CoA reductase: I607_03660, I607_17150.
